# Cardiolipin Biosynthesis CL(a-13:0/a-17:0/i-15:0/i-20:0)[rac] (SMP0366361)

Organism: Homo sapiens
Category: Metabolite Pathway / Metabolic

## Summary
Cardiolipin (CL) is an important component of the inner mitochondrial membrane where it constitutes about 20% of the total lipid composition. It is essential for the optimal function of numerous enzymes that are involved in mitochondrial energy metabolism (Wikipedia). Cardiolipin biosynthesis occurs mainly in the mitochondria, but there also exists an alternative synthesis route for CDP-diacylglycerol that takes place in the endoplasmic reticulum. This second route may supplement this pathway. All membrane-localized enzymes are coloured dark green in the image. First, dihydroxyacetone phosphate (or glycerone phosphate) from glycolysis is used by the cytosolic enzyme glycerol-3-phosphate dehydrogenase [NAD(+)] to synthesize sn-glycerol 3-phosphate. Second, the mitochondrial outer membrane enzyme glycerol-3-phosphate acyltransferase esterifies an acyl-group to the sn-1 position of sn-glycerol 3-phosphate to form 1-acyl-sn-glycerol 3-phosphate (lysophosphatidic acid or LPA). Third, the enzyme 1-acyl-sn-glycerol-3-phosphate acyltransferase converts LPA into phosphatidic acid (PA or 1,2-diacyl-sn-glycerol 3-phosphate) by esterifying an acyl-group to the sn-2 position of the glycerol backbone. PA is then transferred to the inner mitochondrial membrane to continue cardiolipin synthesis. Fourth, magnesium-dependent phosphatidate cytidylyltransferase catalyzes the conversion of PA into CDP-diacylglycerol. Fifth, CDP-diacylglycerol--glycerol-3-phosphate 3-phosphatidyltransferase synthesizes phosphatidylglycerophosphate (PGP). Sixth, phosphatidylglycerophosphatase and protein-tyrosine phosphatase dephosphorylates PGP to form phosphatidylglycerol (PG). Last, cardiolipin synthase catalyzes the synthesis of cardiolipin by transferring a phosphatidyl group from a second CDP-diacylglycerol to PG. It requires a divalent metal cation cofactor.

## Proteins
Glycerol-3-phosphate dehydrogenase [NAD(+)], cytoplasmic (GPD1, P21695); 1-Acyl-sn-glycerol-3-phosphate acyltransferase epsilon (AGPAT5, Q9NUQ2); Phosphatidate cytidylyltransferase 2 (CDS2, O95674); CDP-diacylglycerol--glycerol-3-phosphate 3-phosphatidyltransferase, mitochondrial (PGS1, Q32NB8); Phosphatidylglycerophosphatase and protein-tyrosine phosphatase 1 (PTPMT1, Q8WUK0); Cardiolipin synthase (CRLS1, Q9UJA2); Glycerol-3-phosphate acyltransferase

## Genes in the diagram
GPAM

## Metabolites
Anteisoheptadecanoyl-CoA; Anteisotridecanoyl-CoA; CDP-DG(a-13:0/a-17:0); CDP-DG(i-15:0/i-20:0); Coenzyme A; Cytidine monophosphate; Cytidine triphosphate; Dihydroxyacetone phosphate; Glycerol 3-phosphate; Hydrogen Ion; LysoPA(a-13:0/0:0); NAD; NADH; PA(a-13:0/a-17:0); PG(16:0/16:0); PGP(a-13:0/a-17:0); Phosphate; Pyrophosphate; Water

## Reactions among these elements
1. Dihydroxyacetone phosphate + NADH => Glycerol 3-phosphate + NAD; enzyme: Glycerol-3-phosphate dehydrogenase [NAD(+)], cytoplasmic (GPD1)
2. Anteisotridecanoyl-CoA + Glycerol 3-phosphate => Coenzyme A + LysoPA(a-13:0/0:0); enzyme: Glycerol-3-phosphate acyltransferase (GPAM)
3. LysoPA(a-13:0/0:0) + Anteisoheptadecanoyl-CoA => PA(a-13:0/a-17:0) + Coenzyme A; enzyme: 1-Acyl-sn-glycerol-3-phosphate acyltransferase epsilon (AGPAT5)
4. Cytidine triphosphate + PA(a-13:0/a-17:0) => Pyrophosphate + CDP-DG(a-13:0/a-17:0); enzyme: Phosphatidate cytidylyltransferase 2 (CDS2)
5. CDP-DG(a-13:0/a-17:0) + Glycerol 3-phosphate => PGP(a-13:0/a-17:0) + Cytidine monophosphate; enzyme: CDP-diacylglycerol--glycerol-3-phosphate 3-phosphatidyltransferase, mitochondrial (PGS1)

## References
PMID 16678169, PMID 21173190, PMID 22409430, PMID 18238778, PMID 16460752, PMID 24549054, PMID 7772607, PMID 14702039, PMID 17974005